Lactobacillus psittaci DSM 15354 (Tjmoutinho/Lactobacillus): Riboflavin metabolism
Organism: Lactobacillus psittaci DSM 15354
8 reactions and 5 genes.
The model file names no subsystems; reactions are grouped by the subsystem or pathway that their identifiers have in BiGG, VMH, KEGG or MetaCyc, so a group may be only a fragment of its pathway.

1. D-ribulose 5-phosphate formate-lyase (L-3,4-dihydroxybutan-2-one 4-phosphate-forming) (rxn05040_c), EC 4.1.99.12
   D-Ribulose5-phosphate => Formate + H+ + 3-4-dihydroxy-2-butanone4-phosphate  (cytosol)
   Genes: 1122152_._3_._peg_._1292 and 1122152_._3_._peg_._1292

2. 5-amino-6-(D-ribitylamino)uracil butanedionetransferase (rxn03080_c), EC 2.5.1.78
   4--1-D-Ribitylamino-5-aminouracil + 3-4-dihydroxy-2-butanone4-phosphate <=> 2 H2O + Phosphate + H+ + 6-7-Dimethyl-8--1-D-ribityllumazine  (cytosol)
   Genes: 1122152_._3_._peg_._1293

3. 6,7-Dimethyl-8-(1-D-ribityl)lumazine:6,7-dimethyl-8-(1-D-ribityl)lumazine 2,3-butanediyltransferase (rxn00048_c), EC 2.5.1.9
   H+ + 2 6-7-Dimethyl-8--1-D-ribityllumazine => Riboflavin + 4--1-D-Ribitylamino-5-aminouracil  (cytosol)
   Genes: 1122152_._3_._peg_._1291

4. ATP:riboflavin 5'-phosphotransferase (rxn00392_c), EC 2.7.1.26
   ATP + Riboflavin <=> ADP + FMN + H+  (cytosol)
   Genes: 1122152_._3_._peg_._367 and 1122152_._3_._peg_._367

5. ATP:FMN adenylyltransferase (rxn00122_c), EC 2.7.7.2
   ATP + FMN => PPi + FAD  (cytosol)
   Genes: 1122152_._3_._peg_._367 and 1122152_._3_._peg_._367

6. GTP 7,8-8,9-dihydrolase (diphosphate-forming) (rxn00300_c), EC 3.5.4.25
   3 H2O + GTP => PPi + Formate + 3 H+ + 2,5-Diamino-6-(5'-phosphoribosylamino)-4-pyrimidineone  (cytosol)
   Genes: 1122152_._3_._peg_._1292

7. 2,5-Diamino-6-hydroxy-4-(5-phosphoribosylamino)-pyrimidine 2-aminohydrolase (rxn02475_c), EC 3.5.4.26
   H2O + H+ + 2,5-Diamino-6-(5'-phosphoribosylamino)-4-pyrimidineone => NH3 + 5-Amino-6--5-phosphoribosylaminouracil  (cytosol)
   Genes: 1122152_._3_._peg_._1290 and 1122152_._3_._peg_._1290

8. 5-amino-6-(5-phosphoribitylamino)uracil:NADP+ 1'-oxidoreductase (rxn02474_c), EC 1.1.1.193
   NADP + 5-Amino-6--5-phosphoribitylaminouracil <=> NADPH + H+ + 5-Amino-6--5-phosphoribosylaminouracil  (cytosol)
   Genes: 1122152_._3_._peg_._1290 or 1122152_._3_._peg_._1290